fatty acid beta-oxidation V (unsaturated, odd number, di-isomerase-dependent) in an organism or community that the file does not name
Subsystem of filtered-Reactions.tbl (DriesClose/Validation-PaRMMoSaHN), a genome-scale metabolic model of an organism or community that the file does not name. It holds 5 reactions and 1 gene.

1. acyl-CoA oxidase (octadecanoyl-CoA), peroxisomal (rxn09475_c0), EC 1.3.3.6
   H+ + O2 + strcoa => H2O2 + (2E)-Octadecenoyl-CoA  (cytosol)
   Genes: KMAKEL_15255

2. acyl-CoA oxidase (hexadecanoyl-CoA), peroxisomal (rxn09476_c0), EC 1.3.3.6
   O2 + Palmitoyl-CoA => H2O2 + (2E)-Hexadecenoyl-CoA  (cytosol)
   Genes: KMAKEL_15255

3. acyl-CoA oxidase (rxn09477_c0), EC 1.3.3.6
   O2 + Myristoyl-CoA => H2O2 + (2E)-Tetradecenoyl-CoA  (cytosol)
   Genes: KMAKEL_15255

4. acyl-CoA oxidase (dodecanoyl-CoA), peroxisomal (rxn09478_c0), EC 1.3.3.6
   O2 + Lauroyl-CoA => H2O2 + (2E)-Dodecenoyl-CoA  (cytosol)
   Genes: KMAKEL_15255

5. acyl-CoA oxidase (decanoyl-CoA), peroxisomal (rxn09479_c0), EC 1.3.3.6
   O2 + Decanoyl-CoA => H2O2 + (2E)-Decenoyl-CoA  (cytosol)
   Genes: KMAKEL_15255